AGORA2 Campylobacter coli 84 2: Inositol phosphate metabolism
Organism: Campylobacter coli 84 2
5 reactions and 7 genes.

reaction | equation | compartment | EC | gene rule | PMID
1-Phosphatidyl-1D-Myo-Inositol-3, 4-Bisphosphate 4-Phosphohydrolase | H2O + 1-phosphatidyl-1D-myo-inositol 3,4-bisphosphate(5-) → 1-phosphatidyl-1D-myo-inositol 3-phosphate(3-) + phosphate | cytosol | 3.1.3.66 | CCO12_RS00495 or CCO12_RS06545 | -
Inositol-1, 4, 5-Trisphosphate 3-Kinase | ATP + 1D-myo-inositol 1,4,5-trisphosphate(6-) → ADP + H+ + 1D-myo-inositol 1,3,4,5-tetrakisphosphate(8-) | cytosol | - | FOC43_RS03620 or CCO12_RS06435 | -
Inositol-3, 4-Bisphosphate 4-Phosphatase | H2O + 1D-myo-Inositol 3,4-bisphosphate → 1D-myo-inositol 3-phosphate(2-) + phosphate | cytosol | 3.1.3.66 | CCO12_RS06545 or CCO12_RS00495 | -
myo-Inositol-hexakisphosphate 6-phosphohydrolase | H2O + myo-inositol hexakisphosphate(12-) ⇌ myo-inositol 1,3,4,5,6-pentakisphosphate(10-) + phosphate | cytosol | - | CCO12_RS03410 or CCO12_RS04430 | -
ATP:1-phosphatidyl-1D-myo-inositol-4-phosphate 5-phosphotransferase | ATP + 1-phosphatidyl-1D-myo-inositol 4-phosphate(3-) ⇌ ADP + H+ + phosphatidylinositol 4,5-bisphosphate | cytosol | - | FOC43_RS05530 | -

Genes: CCO12_RS00495, CCO12_RS06545, FOC43_RS03620, CCO12_RS06435, CCO12_RS03410, CCO12_RS04430, FOC43_RS05530